AGORA2 Staphylococcus aureus M0622: Alanine and aspartate metabolism
Organism: Staphylococcus aureus M0622
8 reactions and 8 genes.

reaction | equation | compartment | EC | gene rule | PMID
L-alanine dehydrogenase | L-alanine + Water + Nicotinamide adenine dinucleotide -> proton + Nicotinamide adenine dinucleotide - reduced + Ammonium + Pyruvate | cytosol | 1.4.1.1 | 1158690.3.1326.peg or 1158690.3.1597.peg | -
Alanine Racemase | L-alanine <-> D-alanine | cytosol | 5.1.1.1 | 1158690.3.2004.peg | -
D-alanine--D-alanine ligase (EC 6.3.2.4) | 2 D-alanine + ATP -> ADP + D-Alanyl-D-alanine + proton + hydrogenphosphate | cytosol | 6.3.2.4 | - | -
Argininosuccinate Lyase | N(omega)-(L-Arginino)succinate <-> L-arginine + Fumarate | cytosol | 4.3.2.1 | 1158690.3.1858_25.peg or 1158690.3.846_26.peg | -
Argininosuccinate Synthase | L-aspartate + ATP + L-citrulline -> AMP + N(omega)-(L-Arginino)succinate + proton + Diphosphate | cytosol | 6.3.4.5 | 1158690.3.847_23.peg | -
Asparagine Synthase (Glutamine-Hydrolysing) | L-aspartate + ATP + L-glutamine + Water -> AMP + L-asparagine + L-glutamate + proton + Diphosphate | cytosol | 6.3.5.4 | - | -
L-Asparagine Amidohydrolase / Cyanoamino Acid Metabolism / Nitrogen Metabolism Ec:3.5.1.1 Ec:3.5.1.38 | L-asparagine + Water -> L-aspartate + Ammonium | cytosol | 3.5.1.38 | 1158690.3.1364_15.peg | -
Aspartate Transaminase | 2-Oxoglutarate + L-aspartate <-> L-glutamate + Oxaloacetate | cytosol | 2.6.1.1 | 1158690.3.1887.peg | -